Cardiolipin Biosynthesis CL(i-15:0/i-18:0/21:0/a-21:0) (PW551581)

Organism: Mus musculus
Category: Metabolic
Propagated by homology from PW484822

Summary:
Cardiolipin (CL) is an important component of the inner mitochondrial membrane where it constitutes about 20% of the total lipid composition. It is essential for the optimal function of numerous enzymes that are involved in mitochondrial energy metabolism (Wikipedia). Cardiolipin biosynthesis occurs mainly in the mitochondria, but there also exists an alternative synthesis route for CDP-diacylglycerol that takes place in the endoplasmic reticulum. This second route may supplement this pathway. All membrane-localized enzymes are coloured dark green in the image. First, dihydroxyacetone phosphate (or glycerone phosphate) from glycolysis is used by the cytosolic enzyme glycerol-3-phosphate dehydrogenase [NAD(+)] to synthesize sn-glycerol 3-phosphate. Second, the mitochondrial outer membrane enzyme glycerol-3-phosphate acyltransferase esterifies an acyl-group to the sn-1 position of sn-glycerol 3-phosphate to form 1-acyl-sn-glycerol 3-phosphate (lysophosphatidic acid or LPA). Third, the enzyme 1-acyl-sn-glycerol-3-phosphate acyltransferase converts LPA into phosphatidic acid (PA or 1,2-diacyl-sn-glycerol 3-phosphate) by esterifying an acyl-group to the sn-2 position of the glycerol backbone. PA is then transferred to the inner mitochondrial membrane to continue cardiolipin synthesis. Fourth, magnesium-dependent phosphatidate cytidylyltransferase catalyzes the conversion of PA into CDP-diacylglycerol. Fifth, CDP-diacylglycerol--glycerol-3-phosphate 3-phosphatidyltransferase synthesizes phosphatidylglycerophosphate (PGP). Sixth, phosphatidylglycerophosphatase and protein-tyrosine phosphatase dephosphorylates PGP to form phosphatidylglycerol (PG). Last, cardiolipin synthase catalyzes the synthesis of cardiolipin by transferring a phosphatidyl group from a second CDP-diacylglycerol to PG. It requires a divalent metal cation cofactor.

Reactions among these elements:
1. Dihydroxyacetone phosphate + NADH => Glycerol 3-phosphate + NAD; enzyme: Glycerol-3-phosphate dehydrogenase [NAD(+)], cytoplasmic (Gpd1)
2. Isopentadecanoyl-CoA + Glycerol 3-phosphate => Coenzyme A + LysoPA(i-15:0/0:0); enzyme: Glycerol-3-phosphate acyltransferase

Proteins:
Glycerol-3-phosphate dehydrogenase [NAD(+)], cytoplasmic (Gpd1, P13707); Glycerol-3-phosphate dehydrogenase [NAD(+)], cytoplasmic (Gpd1, Q5DTS5); 1-Acyl-sn-glycerol-3-phosphate acyltransferase epsilon (Agpat5, Q9D1E8); 1-acyl-sn-glycerol-3-phosphate acyltransferase epsilon (Agpat5, Q8CGN6); Phosphatidate cytidylyltransferase 2 (Cds2, Q99L43); Phosphatidate cytidylyltransferase 2 (Cds2, Q6NSU1); CDP-diacylglycerol--glycerol-3-phosphate 3-phosphatidyltransferase, mitochondrial (Pgs1, Q8BHF7); CDP-diacylglycerol--glycerol-3-phosphate 3-phosphatidyltransferase, mitochondrial (Pgs1, Q8R4R7); Phosphatidylglycerophosphatase and protein-tyrosine phosphatase 1 (Ptpmt1, Q66GT5); Phosphatidylglycerophosphatase and protein-tyrosine phosphatase 1 (Ptpmt1, Q9D622); Glycerol-3-phosphate acyltransferase; Cardiolipin synthase

Genes in the diagram:
Gpam, Crls1

Metabolites:
CDP-DG(i-15:0/i-18:0); Coenzyme A; Cytidine monophosphate; Cytidine triphosphate; Dihydroxyacetone phosphate; Glycerol 3-phosphate; Hydrogen Ion; Isooctadecanoyl-CoA; Isopentadecanoyl-CoA; LysoPA(i-15:0/0:0); NAD; NADH; PG(16:0/16:0); Phosphate; Pyrophosphate; Water